Organism: Escherichia coli (strain SE11)
Category: Metabolite Pathway / Metabolic
Propagated by homology from SMP0631098

Description
Phospholipids are membrane components in E. coli. The major phospholipids of E. coli are phosphatidylethanolamine, phosphatidylglycerol, and cardiolipin. All phospholipids contain sn-glycerol-3-phosphate esterified with fatty acids at the sn-1 and sn-2 positions. The reaction starts from a glycerone phosphate (dihydroxyacetone phosphate) produced in glycolysis. The glycerone phosphate is transformed into an sn-glycerol 3-phosphate (glycerol 3 phosphate) by NADPH-driven glycerol-3-phosphate dehydrogenase. sn-Glycerol 3-phosphate is transformed to a 1-acyl-sn-glycerol 3-phosphate (lysophosphatidic acid). This can be achieved by an sn-glycerol-3-phosphate acyltransferase that interacts either with a long-chain acyl-CoA or with an acyl-[acp]. The 1-acyl-sn-glycerol 3-phosphate is transformed into a 1,2-diacyl-sn-glycerol 3-phosphate (phosphatidic acid) through a 1-acylglycerol-3-phosphate O-acyltransferase. This compound is then converted into a CPD-diacylglycerol through a CTP phosphatidate cytididyltransferase. CPD-diacylglycerol can be transformed either into an L-1-phosphatidylserine or an L-1-phosphatidylglycerol-phosphate through a phosphatidylserine synthase or a phosphatidylglycerophosphate synthase, respectively. The L-1-phosphatidylserine transforms into L-1-phosphatidylethanolamine through a phosphatidylserine decarboxylase. On the other hand, L-1-phosphatidylglycerol-phosphate gets transformed into an L-1-phosphatidyl-glycerol through a phosphatidylglycerophosphatase. These 2 products combine to produce a cardiolipin and an ethanolamine. The L-1 phosphatidyl-glycerol can also interact with cardiolipin synthase resulting in a glycerol and a cardiolipin.

Pathway: Cardiolipin Biosynthesis CL(19:iso/16:1(9Z)/19:iso/16:1(9Z)) (SMP0669605)